One subsystem of AGORA 1.03 Micrococcus luteus NCTC 2665, a genome-scale metabolic model of Micrococcus luteus NCTC 2665: 9 reactions and 7 genes.

1. dCTP aminohydrolase (dUMP-forming)
   dCTP + 2 H2O => dUMP + Ammonium + Diphosphate  (cytosol)
   Genes: g.1629.peg.1242

2. Deoxycytidine Deaminase, EC 3.5.4.5
   Deoxycytidine + H2O + H+ => Deoxyuridine + Ammonium  (cytosol)
   Genes: g.1629.peg.1242 or g.1629.peg.1129

3. Dihydropyrimidinase (5, 6-Dihydrouracil), EC 3.5.2.2
   5,6-dihydrouracil + H2O => N-carbamoyl-beta-alaninate + H+  (cytosol)
   Genes: g.1629.peg.374

4. Dihydropyrimidinase (Dihydrothymine), EC 3.5.2.2
   5,6-dihydrothymine + H2O => 3-Ureidoisobutyrate + H+  (cytosol)
   Genes: g.1629.peg.374

5. DUTP Diphosphatase, EC 3.6.1.-, 3.6.1.23, 3.6.1.9
   dUTP + H2O => dUMP + H+ + Diphosphate  (cytosol)
   Genes: g.1629.peg.854 or g.1629.peg.362

6. P1,P4-Bis(5-nucleosyl)-tetraphosphate nucleotidohydrolase
   H2O + P1,P4-Bis(5-uridyl) tetraphosphate; UppppU <=> 2 H+ + UMP + UTP  (cytosol)
   Genes: g.1629.peg.185

7. Cytidine Deaminase, EC 3.5.4.5
   Cytidine + H2O + H+ => Ammonium + Uridine  (cytosol)
   Genes: g.1629.peg.1242 or g.1629.peg.1129

8. Pyrimidine-Nucleoside Phosphorylase (Uracil), EC 2.4.2.2, 2.4.2.3
   phosphate + Uridine <=> alpha-D-Ribose 1-phosphate + uracil  (cytosol)
   Genes: g.1629.peg.1678

9. pyrimidine nucleoside phosphorylase cytosine
   cytosine + alpha-D-Ribose 1-phosphate <=> Cytidine + phosphate  (cytosol)
   Genes: g.1629.peg.1678

Genes: g.1629.peg.1242, g.1629.peg.1129, g.1629.peg.374, g.1629.peg.854, g.1629.peg.362, g.1629.peg.1678, g.1629.peg.185

Subsystem: Pyrimidine catabolism